# Arachidonic acid metabolism - Alteromonas mediterranea UM4b
KEGG pathway amad00590
Organism: Alteromonas mediterranea UM4b (Prokaryotes > Bacteria > other Gammaproteobacteria > Alteromonas)
Projected from a reference pathway through KEGG orthologs, so not all of it need apply to this organism.
Class: Metabolism > Lipid metabolism

## Reactions
  Phosphatidylcholine <=> Arachidonate. Phosphatidylcholine + H2O <=> 1-Acyl-sn-glycero-3-phosphocholine + Arachidonate (R01317, EC 3.1.1.4). Catalysed by phospholipase A1/A2: I636_13295; TAG lipase / steryl ester hydrolase / phospholipase A2 / LPA acyltransferase: I636_12510.
  Leukotriene A4 => Leukotriene B4. Leukotriene A4 + H2O <=> Leukotriene B4 (R03057, EC 3.3.2.6). Catalysed by leukotriene-A4 hydrolase: I636_04170.
